Nucleotide Salvage Pathway in an organism or community that the file does not name
Subsystem of lane121s003976_shovill (franciscozorrilla/soil_auxo), a genome-scale metabolic model of an organism or community that the file does not name. It holds 105 reactions and 52 genes.
The model file names no subsystems; reactions are grouped by the subsystem or pathway that their identifiers have in BiGG, VMH, KEGG or MetaCyc, so a group may be only a fragment of its pathway.

- 2',3'-Cyclic UMP + H2O => 3 UMP + H+ in the periplasm. 2',3'-cyclic-nucleotide phosphodiesterase (UMP) (periplasm) (EC 3.1.4.16), encoded by contig00017_62. Rhea 27878, 27879; KEGG R03538; MetaNetX MNXR94723.
- 3 UMP + H2O => Phosphate + Uridine in the periplasm. 3'-nucleotidase (UMP) (periplasm) (EC 3.1.3.6), encoded by contig00017_62. Rhea 27890, 27891; KEGG R01877; MetaNetX MNXR94932.
- 2',3'-Cyclic CMP + H2O => 3 CMP + H+ in the periplasm. 2',3'-cyclic-nucleotide phosphodiesterase (CMP) (periplasm) (EC 3.1.4.16), encoded by contig00017_62. Rhea 27882, 27883; KEGG R03929; MetaNetX MNXR94724.
- 3 CMP + H2O => Cytidine + Phosphate in the periplasm. 3'-nucleotidase (CMP) (periplasm) (EC 3.1.3.6), encoded by contig00017_62. Rhea 27894, 27895; KEGG R02370; MetaNetX MNXR94934.
- 2',3'-Cyclic AMP + H2O => 3 AMP + H+ in the periplasm. 2',3'-cyclic-nucleotide phosphodiesterase (AMP) (periplasm) (EC 3.1.4.16), encoded by contig00017_62. Rhea 27886, 27887; KEGG R03537; MetaNetX MNXR94722.
- 3 AMP + H2O => Adenosine + Phosphate in the periplasm. 3'-nucleotidase (AMP) (periplasm) (EC 3.1.3.6), encoded by contig00017_62. Rhea 27898, 27899; KEGG R01562; MetaNetX MNXR94935.
- 2',3'-Cyclic GMP + H2O => Guanosine 3 phosphate + H+ in the periplasm. 2',3'-cyclic-nucleotide phosphodiesterase (GMP) (periplasm) (EC 3.1.4.16), encoded by contig00017_62. Rhea 27858, 27859; KEGG R05135; MetaNetX MNXR94725.
- Guanosine 3 phosphate + H2O => Guanosine + Phosphate in the periplasm. 3'-nucleotidase (GMP) (periplasm) (EC 3.1.3.6), encoded by contig00017_62. Rhea 27862, 27863; KEGG R02148; MetaNetX MNXR94936.
- AMP + ATP <=> 2 ADP in the cytosol. Adenylate kinase (EC 2.7.4.3), encoded by contig00031_21. Rhea 12973, 12974; KEGG R00127; MetaNetX MNXR95450.
- ATP => CAMP + Diphosphate in the cytosol. Adenylate cyclase (EC 4.6.1.1), no gene assigned. Rhea 15389, 15390; KEGG R00089; MetaNetX MNXR95444.
- CAMP + H2O => AMP + H+ in the cytosol. 3',5'-cyclic-nucleotide phosphodiesterase (EC 3.1.4.17, 3.1.4.53), encoded by contig00017_63. Rhea 25277, 25278; KEGG R00191; MetaNetX MNXR95886.
- ADPribose + H2O => AMP + 2 H+ + Alpha-D-Ribose 5-phosphate in the cytosol. ADPribose diphosphatase (EC 3.6.1.13), encoded by contig00005_147 or contig00062_3. MetaNetX MNXR95480.
- ATP + H2O + H+ => ITP + Ammonium in the cytosol. ATP amine hydrolysis (spontaneous) (EC 3.5.4.17, 3.5.4.18), spontaneous (no gene). Rhea 13037, 13038; KEGG R00088; MetaNetX MNXR96130.
- H2O + ITP => H+ + IDP + Phosphate in the cytosol. Nucleoside-triphosphatase (ITP) (EC 3.6.1.5), encoded by contig00030_25. Rhea 28330, 28331; KEGG R00719; MetaNetX MNXR100892.
- H2O + ITP => H+ + IMP + Diphosphate in the cytosol. Nucleoside triphosphate pyrophosphorylase (itp) (EC 3.6.1.-, 3.6.1.8, 3.6.1.9), encoded by contig00002_14 or contig00013_40. Rhea 29399, 29400; KEGG R00720; MetaNetX MNXR102056.
- H2O + IMP => Inosine + Phosphate in the cytosol. 5'-nucleotidase (IMP) (EC 3.1.3.5, 3.1.3.99), encoded by contig00028_19. Rhea 27718, 27719; KEGG R01126; MetaNetX MNXR102030.
- H2O + Inosine => Hypoxanthine + D-Ribose in the cytosol. Inosine hydrolase (EC 3.2.2.1, 3.2.2.2, 3.2.2.8), encoded by contig00003_199 or contig00003_220. Rhea 16657, 16658; KEGG R01770; MetaNetX MNXR100844.
- Hypoxanthine + 5-Phospho-alpha-D-ribose 1-diphosphate => IMP + Diphosphate in the cytosol. Hypoxanthine phosphoribosyltransferase (Hypoxanthine) (EC 2.4.2.8), encoded by contig00013_29. Rhea 17973, 17974; KEGG R01132; MetaNetX MNXR100752.
- Inosine + Phosphate <=> Hypoxanthine + Alpha-D-Ribose 1-phosphate in the cytosol. Purine-nucleoside phosphorylase (Inosine) (EC 2.4.2.1, 2.4.2.15), encoded by contig00005_141 or contig00032_56. Rhea 27646, 27647; KEGG R01863; MetaNetX MNXR103347.
- Deoxyinosine + Phosphate <=> 2-Deoxy-D-ribose 1-phosphate + Hypoxanthine in the cytosol. Purine-nucleoside phosphorylase (Deoxyinosine) (EC 2.4.2.1, 2.4.2.4), encoded by contig00005_141 or contig00032_56. Rhea 27750, 27751; KEGG R02748; MetaNetX MNXR103348.
- Deoxyuridine + Phosphate <=> 2-Deoxy-D-ribose 1-phosphate + Uracil in the cytosol. Deoxyuridine phosphorylase (EC 2.4.2.1, 2.4.2.2, 2.4.2.3, 2.4.2.4), encoded by contig00005_141 or contig00032_57. Rhea 22824, 22825; KEGG R02484; MetaNetX MNXR97818.
- Deoxyadenosine + Phosphate <=> 2-Deoxy-D-ribose 1-phosphate + Adenine in the cytosol. Purine-nucleoside phosphorylase (Deoxyadenosine) (EC 2.4.2.1), encoded by contig00005_141 or contig00032_56. Rhea 27742, 27743; KEGG R02557; MetaNetX MNXR103344.
- Deoxyguanosine + Phosphate <=> 2-Deoxy-D-ribose 1-phosphate + Guanine in the cytosol. Purine-nucleoside phosphorylase (Deoxyguanosine) (EC 2.4.2.1, 2.4.2.4), encoded by contig00005_141 or contig00032_56. Rhea 27738, 27739; KEGG R01969; MetaNetX MNXR103346.
- Phosphate + Thymidine <=> 2-Deoxy-D-ribose 1-phosphate + Thymine in the cytosol. Thymidine phosphorylase (EC 2.4.2.2, 2.4.2.4), encoded by contig00032_57. Rhea 16037, 16038; KEGG R01570; MetaNetX MNXR104887.
- Guanine + 5-Phospho-alpha-D-ribose 1-diphosphate => GMP + Diphosphate in the cytosol. Guanine phosphoribosyltransferase (EC 2.4.2.22, 2.4.2.7, 2.4.2.8), encoded by contig00013_29. Rhea 25424, 25425; KEGG R01229; MetaNetX MNXR100409.
- ATP + GMP <=> ADP + GDP in the cytosol. Guanylate kinase (GMP:ATP) (EC 2.7.4.8), encoded by contig00030_15. Rhea 20780, 20781; KEGG R00332; MetaNetX MNXR100144.
- GMP + H2O => Guanosine + Phosphate in the cytosol. 5'-nucleotidase (GMP) (EC 3.1.3.5), encoded by contig00017_62 or contig00028_19. Rhea 27714, 27715; KEGG R01227; MetaNetX MNXR100381.
- Guanosine + Phosphate <=> Guanine + Alpha-D-Ribose 1-phosphate in the cytosol. Purine-nucleoside phosphorylase (Guanosine) (EC 2.4.2.1, 2.4.2.15), encoded by contig00005_141 or contig00032_56. Rhea 13233, 13234; KEGG R02147; MetaNetX MNXR103345.
- Adenosine + Phosphate <=> Adenine + Alpha-D-Ribose 1-phosphate in the cytosol. Purine-nucleoside phosphorylase (Adenosine) (EC 2.4.2.1), encoded by contig00005_141 or contig00032_56. Rhea 27642, 27643; KEGG R01561; MetaNetX MNXR103343.
- Adenine + H2O + H+ => Hypoxanthine + Ammonium in the cytosol. Adenine deaminase (EC 3.5.4.2), encoded by contig00001_94 or contig00003_195. Rhea 23688, 23689; KEGG R01244; MetaNetX MNXR95443.
- Adenine + 5-Phospho-alpha-D-ribose 1-diphosphate => AMP + Diphosphate in the cytosol. Adenine phosphoribosyltransferase (EC 2.4.2.7, 2.4.2.8), encoded by contig00035_18. Rhea 16609, 16610; KEGG R00190; MetaNetX MNXR95482.
- Phosphate + Xanthosine <=> Alpha-D-Ribose 1-phosphate + Xanthine in the cytosol. Purine-nucleoside phosphorylase (Xanthosine) (EC 2.4.2.-, 2.4.2.1), encoded by contig00005_141 or contig00032_56. Rhea 27638, 27639; KEGG R02297; MetaNetX MNXR103349.
- Phosphate + Uridine <=> Alpha-D-Ribose 1-phosphate + Uracil in the cytosol. Pyrimidine-nucleoside phosphorylase (uracil) (EC 2.4.2.2, 2.4.2.3), encoded by contig00032_57. Rhea 24388, 24389; KEGG R01876; MetaNetX MNXR103377.
- 5-Phospho-alpha-D-ribose 1-diphosphate + Uracil => Diphosphate + UMP in the cytosol. Uracil phosphoribosyltransferase (EC 2.4.2.9), encoded by contig00003_69 or contig00008_17. Rhea 13017, 13018; KEGG R00966; MetaNetX MNXR105142.
- H2O + UMP => Phosphate + Uridine in the cytosol. 5'-nucleotidase (UMP) (EC 3.1.3.5), encoded by contig00017_62 or contig00028_19 or contig00040_43 or contig00062_17. Rhea 29359, 29360; KEGG R00963; MetaNetX MNXR102032.
- ATP + Uridine => ADP + H+ + UMP in the cytosol. Uridine kinase  ATPUridine (EC 2.7.1.213, 2.7.1.48), encoded by contig00009_108. Rhea 16825, 16826; KEGG R00964; MetaNetX MNXR105162.
- ATP + UMP <=> ADP + UDP in the cytosol. UMP kinase (EC 2.7.4.14, 2.7.4.22, 2.7.4.4), encoded by contig00001_256 or contig00005_103. Rhea 24400, 24401; KEGG R00158; MetaNetX MNXR105118.
- GTP + Uridine => GDP + H+ + UMP in the cytosol. Uridine kinase (GTP:Uridine) (EC 2.7.1.48), encoded by contig00009_108. Rhea 27650, 27651; KEGG R00968; MetaNetX MNXR105163.
- 5-Phospho-alpha-D-ribose 1-diphosphate + Xanthine => Diphosphate + Xanthosine 5'-phosphate in the cytosol. Xanthine phosphoribosyltransferase (EC 2.4.2.22, 2.4.2.8), encoded by contig00007_1. Rhea 10800, 10801; KEGG R02142; MetaNetX MNXR105243.
- H2O + Xanthosine 5'-phosphate => Phosphate + Xanthosine in the cytosol. 5'-nucleotidase (XMP) (EC 3.1.3.5), encoded by contig00017_62 or contig00028_19. Rhea 28530, 28531; KEGG R02719; MetaNetX MNXR102029.
- H2O + Xanthosine => D-Ribose + Xanthine in the cytosol. Xanthosine hydrolase (EC 3.2.2.1), encoded by contig00003_199 or contig00003_220. Rhea 27994, 27995; KEGG R02143; MetaNetX MNXR105245.
- ATP + CMP <=> ADP + CDP in the cytosol. Cytidylate kinase (CMP) (EC 2.7.4.14, 2.7.4.25), encoded by contig00005_103. Rhea 11600, 11601; KEGG R00512; MetaNetX MNXR97047.
- ATP + CDP <=> ADP + CTP in the cytosol. Nucleoside-diphosphate kinase (ATP:CDP) (EC 2.7.4.6), encoded by contig00005_80. Rhea 25237, 25238; KEGG R00570; MetaNetX MNXR101936.
- CTP + H2O => CDP + H+ + Phosphate in the cytosol. Nucleoside-triphosphatase (CTP) (EC 3.6.1.15, 3.6.1.5), encoded by contig00030_25. Rhea 29387, 29388; KEGG R00569; MetaNetX MNXR102045.
- CDP + Reduced thioredoxin => DCDP + H2O + Oxidized thioredoxin in the cytosol. Ribonucleoside-diphosphate reductase (CDP) (EC 1.17.4.1), encoded by contig00002_147 or contig00036_30 or (contig00001_81 and contig00001_83) or (contig00042_4 and contig00042_5). KEGG R02024; MetaNetX MNXR104064.
- ATP + DCMP <=> ADP + DCDP in the cytosol. Cytidylate kinase (dCMP) (EC 2.7.4.13, 2.7.4.14, 2.7.4.25), encoded by contig00005_103. Rhea 25094, 25095; KEGG R01665; MetaNetX MNXR97053.
- ATP + DCDP <=> ADP + DCTP in the cytosol. Nucleoside-diphosphate kinase (ATP:dCDP) (EC 2.7.4.6), encoded by contig00005_80. Rhea 27678, 27679; KEGG R02326; MetaNetX MNXR101939.
- DCTP + H2O => DCMP + H+ + Diphosphate in the cytosol. Nucleoside triphosphate pyrophosphorylase (dctp) (EC 3.6.1.12, 3.6.1.65, 3.6.1.9), encoded by contig00013_40. Rhea 22636, 22637; KEGG R01668; MetaNetX MNXR97203.
- DCMP + H2O => Deoxycytidine + Phosphate in the cytosol. 5'-nucleotidase (dCMP) (EC 3.1.3.5, 3.1.3.89), encoded by contig00017_62 or contig00020_37. Rhea 29363, 29364; KEGG R01664; MetaNetX MNXR102033.
- Deoxycytidine + H2O + H+ => Deoxyuridine + Ammonium in the cytosol. Deoxycytidine deaminase (EC 3.5.4.5), encoded by contig00032_53. Rhea 13433, 13434; KEGG R02485; MetaNetX MNXR97207.
- ATP + Deoxyuridine => ADP + DUMP + H+ in the cytosol. Deoxyuridine kinase (ATP:Deoxyuridine) (EC 2.7.1.145, 2.7.1.21), encoded by contig00005_157. Rhea 28206, 28207; KEGG R02099; MetaNetX MNXR97817.
- DUMP + H2O => Deoxyuridine + Phosphate in the cytosol. 5'-nucleotidase (dUMP) (EC 3.1.3.5, 3.1.3.89), encoded by contig00017_62 or contig00020_37 or contig00040_43 or contig00062_17. Rhea 29355, 29356; KEGG R02102; MetaNetX MNXR102028.
- DUMP + 5,10-Methylenetetrahydrofolate => 7,8-Dihydrofolate + DTMP in the cytosol. Thymidylate synthase (EC 2.1.1.45), encoded by contig00040_6. Rhea 12104, 12105; KEGG R02101; MetaNetX MNXR104889.
- ATP + DTMP <=> ADP + DTDP in the cytosol. DTMP kinase (EC 2.7.4.12, 2.7.4.13, 2.7.4.9), encoded by contig00013_69. Rhea 13517, 13518; KEGG R02094; MetaNetX MNXR97804.
- ATP + DTDP <=> ADP + DTTP in the cytosol. Nucleoside-diphosphate kinase (ATP:dTDP) (EC 2.7.4.6), encoded by contig00005_80. Rhea 27682, 27683; KEGG R02093; MetaNetX MNXR101937.
- DTTP + H2O => DTMP + H+ + Diphosphate in the cytosol. Nucleoside triphosphate pyrophosphorylase (dttp) (EC 3.6.1.19, 3.6.1.9), encoded by contig00013_40. Rhea 28534, 28535; KEGG R11323; MetaNetX MNXR97809.
- DTMP + H2O => Phosphate + Thymidine in the cytosol. 5'-nucleotidase (dTMP) (EC 3.1.3.35, 3.1.3.5, 3.1.3.89), encoded by contig00017_62 or contig00020_37 or contig00040_43 or contig00062_17. Rhea 11080, 11081; KEGG R01569; MetaNetX MNXR102035.
- ATP + Thymidine => ADP + DTMP + H+ in the cytosol. Thymidine kinase (ATP:thymidine) (EC 2.7.1.145, 2.7.1.21), encoded by contig00005_157. Rhea 19129, 19130; KEGG R01567; MetaNetX MNXR104885.
- CDP + Glutaredoxin (reduced) => DCDP + Glutaredoxin (oxidized) + H2O in the cytosol. Ribonucleoside-diphosphate reductase (CDP) (glutaredoxin), encoded by contig00018_67. MetaNetX MNXR104065.
- CTP + H2O => CMP + H+ + Diphosphate in the cytosol. Nucleoside triphosphate pyrophosphorylase (ctp) (EC 3.6.1.65, 3.6.1.8, 3.6.1.9), encoded by contig00013_40. Rhea 27762, 27763; KEGG R00515; MetaNetX MNXR102053.
- CTP + Reduced thioredoxin => DCTP + H2O + Oxidized thioredoxin in the cytosol. Ribonucleoside triphosphate reductase  CTP (EC 1.17.4.2), encoded by contig00003_181 or contig00036_30. KEGG R02022; MetaNetX MNXR104076.
- CTP + Flavodoxin (reduced) - obsolete => DCTP + Flavodoxin (oxidized) - obsolete + H2O in the cytosol. Ribonucleoside-triphosphate reductase (CTP) (flavodoxin), encoded by contig00003_182 or contig00011_61 or (contig00003_182 and contig00011_61). MetaNetX MNXR104077.
- 2 GTP => Cyclic diguanosine monophosphate + 2 Diphosphate in the cytosol. Diguanylate cyclase, encoded by contig00003_176 or contig00003_225 or contig00004_97 or contig00017_63 or contig00024_73 or contig00027_10. MetaNetX MNXR97353.
- GTP + H2O + H+ => Ammonium + XTP in the cytosol. GTP amine hydrolysis (spontaneous), spontaneous (no gene). MetaNetX MNXR100459.
- H2O + XTP => H+ + Diphosphate + Xanthosine 5'-phosphate in the cytosol. Nucleoside triphosphate pyrophosphorylase (xtp) (EC 3.6.1.-, 3.6.1.66), encoded by contig00002_14. Rhea 28610, 28611; KEGG R02720; MetaNetX MNXR102051.
- 5-Phosphoguanylyl(3->5)guanosine + H2O => 2 GMP + H+ in the cytosol. Linear diguanylate phosphodiesterase, no gene assigned. MetaNetX MNXR101036.
- ATP + GDP <=> ADP + GTP in the cytosol. Nucleoside-diphosphate kinase (ATP:GDP) (EC 2.7.4.6), encoded by contig00005_80. Rhea 27686, 27687; KEGG R00330; MetaNetX MNXR96119.
- ATP + UDP <=> ADP + UTP in the cytosol. Nucleoside-diphosphate kinase (ATP:UDP) (EC 2.7.4.6), encoded by contig00005_80. Rhea 25098, 25099; KEGG R00156; MetaNetX MNXR101935.
- H2O + UTP => H+ + Diphosphate + UMP in the cytosol. Nucleoside triphosphate pyrophosphorylase (utp) (EC 3.6.1.8, 3.6.1.9), encoded by contig00013_40. Rhea 29395, 29396; KEGG R00662; MetaNetX MNXR102055.
- Reduced thioredoxin + UTP => DUTP + H2O + Oxidized thioredoxin in the cytosol. Ribonucleoside triphosphate reductase  UTP (EC 1.17.4.2), encoded by contig00003_181 or contig00036_30. KEGG R02023; MetaNetX MNXR104079.
- DUTP + H2O => DUMP + H+ + Diphosphate in the cytosol. DUTP diphosphatase (EC 3.6.1.-, 3.6.1.23, 3.6.1.9), encoded by contig00001_277. Rhea 10248, 10249; KEGG R02100; MetaNetX MNXR97822.
- ATP + DUDP <=> ADP + DUTP in the cytosol. Nucleoside-diphosphate kinase (ATP:dUDP) (EC 2.7.4.6), encoded by contig00005_80. Rhea 28582, 28583; KEGG R02331; MetaNetX MNXR101938.
- Flavodoxin (reduced) - obsolete + UTP => DUTP + Flavodoxin (oxidized) - obsolete + H2O in the cytosol. Ribonucleoside-triphosphate reductase (UTP) (flavodoxin), encoded by contig00003_182 or contig00011_61 or (contig00003_182 and contig00011_61). MetaNetX MNXR104080.
- ATP + H+ + Nicotinate D-ribonucleotide <=> Deamino-NAD+ + Diphosphate in the cytosol. Nicotinate-nucleotide adenylyltransferase (EC 2.7.7.1, 2.7.7.18), encoded by contig00029_44. Rhea 22860, 22861; KEGG R03005; MetaNetX MNXR101978.
- CMP + H2O => Cytidine + Phosphate in the cytosol. 5'-nucleotidase (CMP) (EC 3.1.3.5, 3.1.3.91), encoded by contig00017_62 or contig00028_19. Rhea 29367, 29368; KEGG R00511; MetaNetX MNXR102034.
- Cytidine + H2O + H+ => Ammonium + Uridine in the cytosol. Cytidine deaminase (EC 3.5.4.5), encoded by contig00032_53. Rhea 16069, 16070; KEGG R01878; MetaNetX MNXR97039.
- ATP + Cytidine => ADP + CMP + H+ in the cytosol. ATP:cytidine 5'-phosphotransferase (EC 2.7.1.213, 2.7.1.48), encoded by contig00009_108. Rhea 24674, 24675; KEGG R00513; MetaNetX MNXR97041.
- Cytidine + GTP => CMP + GDP + H+ in the cytosol. Cytidine kinase (GTP) (EC 2.7.1.213, 2.7.1.48), encoded by contig00009_108. Rhea 28162, 28163; KEGG R00517; MetaNetX MNXR97042.
- AMP + H2O => Adenosine + Phosphate in the cytosol. 5'-nucleotidase (AMP) (EC 3.1.3.5), encoded by contig00017_62 or contig00028_19. Rhea 29375, 29376; KEGG R00183; MetaNetX MNXR102037.
- Adenosine + ATP => ADP + AMP + H+ in the cytosol. Adenosine kinase (EC 2.7.1.20, 2.7.1.74), encoded by contig00056_2. Rhea 20824, 20825; KEGG R00185; MetaNetX MNXR95456.
- GTP + H2O => GDP + H+ + Phosphate in the cytosol. Nucleoside-triphosphatase (GTP) (EC 3.6.1.15, 3.6.1.5, 3.6.5.1, 3.6.5.2, 3.6.5.3, 3.6.5.4, 3.6.5.5, 3.6.5.6), encoded by contig00030_25. Rhea 19669, 19670; KEGG R00335; MetaNetX MNXR102043.
- GTP + H2O => GMP + H+ + Diphosphate in the cytosol. Nucleoside triphosphate pyrophosphorylase (gtp) (EC 3.6.1.-, 3.6.1.8, 3.6.1.9), encoded by contig00013_40. Rhea 29391, 29392; KEGG R00426; MetaNetX MNXR102052.
- ATP + H2O => AMP + H+ + Diphosphate in the cytosol. Nucleoside triphosphate pyrophosphorylase (atp) (EC 3.6.1.8, 3.6.1.9), encoded by contig00013_40. Rhea 14245, 14246; KEGG R00087; MetaNetX MNXR102054.
- ADP + Reduced thioredoxin => DADP + H2O + Oxidized thioredoxin in the cytosol. Ribonucleoside-diphosphate reductase (ADP) (EC 1.17.4.1), encoded by contig00002_147 or contig00036_30 or (contig00001_81 and contig00001_83) or (contig00042_4 and contig00042_5). KEGG R02017; MetaNetX MNXR104060.
- ATP + DAMP <=> ADP + DADP in the cytosol. Deoxyadenylate kinase (EC 2.7.4.11, 2.7.4.13, 2.7.4.3), encoded by contig00031_21. Rhea 23100, 23101; KEGG R01547; MetaNetX MNXR96117.
- ATP + DADP <=> ADP + DATP in the cytosol. Nucleoside-diphosphate kinase (ATP:dADP) (EC 2.7.4.6), encoded by contig00005_80. Rhea 27674, 27675; KEGG R01137; MetaNetX MNXR101940.
- DATP + H2O + H+ => DITP(4-) + Ammonium in the cytosol. DATP amine hydrolysis (spontaneous), spontaneous (no gene). MetaNetX MNXR97174.
- DITP(4-) + H2O => DIMP C10H12N4O7P + H+ + Diphosphate in the cytosol. Nucleoside triphosphate pyrophosphorylase (ditp) (EC 3.6.1.-, 3.6.1.66), encoded by contig00002_14 or contig00013_40. Rhea 28342, 28343; KEGG R03531; MetaNetX MNXR102050.
- DIMP C10H12N4O7P + H2O => Deoxyinosine + Phosphate in the cytosol. 5'-nucleotidase (dIMP), encoded by contig00020_37. Rhea 29383, 29384; MetaNetX MNXR102031.
- DATP + H2O => DAMP + H+ + Diphosphate in the cytosol. Nucleoside triphosphate pyrophosphorylase (datp) (EC 3.6.1.19, 3.6.1.9), encoded by contig00013_40. Rhea 28334, 28335; MetaNetX MNXR97173.
- DAMP + H2O => Deoxyadenosine + Phosphate in the cytosol. 5'-nucleotidase (dAMP) (EC 3.1.3.5, 3.1.3.89), encoded by contig00017_62 or contig00020_37. Rhea 29371, 29372; KEGG R02088; MetaNetX MNXR102036.
- ADP + Glutaredoxin (reduced) => DADP + Glutaredoxin (oxidized) + H2O in the cytosol. Ribonucleoside-diphosphate reductase (ADP) (glutaredoxin), encoded by contig00018_67. MetaNetX MNXR104061.
- GDP + Reduced thioredoxin => DGDP + H2O + Oxidized thioredoxin in the cytosol. Ribonucleoside-diphosphate reductase (GDP) (EC 1.17.4.1), encoded by contig00002_147 or contig00036_30 or (contig00001_81 and contig00001_83) or (contig00042_4 and contig00042_5). KEGG R02019; MetaNetX MNXR104062.
- ATP + DGMP <=> ADP + DGDP in the cytosol. Deoxyguanylate kinase (dGMP:ATP) (EC 2.7.4.12, 2.7.4.13, 2.7.4.8), encoded by contig00030_15. Rhea 12697, 12698; KEGG R02090; MetaNetX MNXR97320.
- ATP + DGDP <=> ADP + DGTP in the cytosol. Nucleoside-diphosphate kinase (ATP:dGDP) (EC 2.7.4.6), encoded by contig00005_80. Rhea 27690, 27691; KEGG R01857; MetaNetX MNXR96118.
- DGTP + H2O => DGMP + H+ + Diphosphate in the cytosol. Nucleoside triphosphate pyrophosphorylase (dgtp) (EC 3.6.1.-, 3.6.1.19, 3.6.1.9), encoded by contig00013_40. Rhea 28362, 28363; KEGG R01855; MetaNetX MNXR102049.
- DGMP + H2O => Deoxyguanosine + Phosphate in the cytosol. 5'-nucleotidase (dGMP) (EC 3.1.3.5, 3.1.3.89), encoded by contig00017_62 or contig00020_37. Rhea 29379, 29380; KEGG R01968; MetaNetX MNXR102038.
- DGTP + H2O => Deoxyguanosine + Inorganic triphosphate in the cytosol. Nucleoside triphosphate tripolyhydrolase (EC 3.1.5.1), encoded by contig00006_122. Rhea 15193, 15194; KEGG R01856; MetaNetX MNXR102057.
- GDP + Glutaredoxin (reduced) => DGDP + Glutaredoxin (oxidized) + H2O in the cytosol. Ribonucleoside-diphosphate reductase (GDP) (glutaredoxin), encoded by contig00018_67. MetaNetX MNXR104063.
- Reduced thioredoxin + UDP => DUDP + H2O + Oxidized thioredoxin in the cytosol. Ribonucleoside-diphosphate reductase (UDP) (EC 1.17.4.1), encoded by contig00002_147 or contig00036_30 or (contig00001_81 and contig00001_83) or (contig00042_4 and contig00042_5). KEGG R02018; MetaNetX MNXR104066.
- Glutaredoxin (reduced) + UDP => DUDP + Glutaredoxin (oxidized) + H2O in the cytosol. Ribonucleoside-diphosphate reductase (UDP) (glutaredoxin), encoded by contig00018_67. MetaNetX MNXR104067.
- ATP + Reduced thioredoxin => DATP + H2O + Oxidized thioredoxin in the cytosol. Ribonucleoside triphosphate reductase  ATP (EC 1.17.4.2), encoded by contig00003_181 or contig00036_30. KEGG R02014; MetaNetX MNXR104070.
- ATP + Flavodoxin (reduced) - obsolete => DATP + Flavodoxin (oxidized) - obsolete + H2O in the cytosol. Ribonucleoside-triphosphate reductase (ATP) (flavodoxin), encoded by contig00003_182 or contig00011_61 or (contig00003_182 and contig00011_61). MetaNetX MNXR104071.
- GTP + Reduced thioredoxin => DGTP + H2O + Oxidized thioredoxin in the cytosol. Ribonucleoside triphosphate reductase  GTP (EC 1.17.4.2), encoded by contig00003_181 or contig00036_30. KEGG R02020; MetaNetX MNXR104073.
- Flavodoxin (reduced) - obsolete + GTP => DGTP + Flavodoxin (oxidized) - obsolete + H2O in the cytosol. Ribonucleoside-triphosphate reductase (GTP) (flavodoxin), encoded by contig00003_182 or contig00011_61 or (contig00003_182 and contig00011_61). MetaNetX MNXR104074.